Fatty acid biosynthesis in Roseburia sp. CAG:182 (metagenomic species pangenome msp_0237)
Subsystem of Gut microbiome atlas model msp_0237, a genome-scale metabolic model of Roseburia sp. CAG:182 (metagenomic species pangenome msp_0237). It holds 36 reactions.
The model file names no subsystems; reactions are grouped by the subsystem or pathway that their identifiers have in BiGG, VMH, KEGG or MetaCyc, so a group may be only a fragment of its pathway.

reaction | equation | compartment | EC | gene rule | PMID
rxn00533: Acetyl-CoA:carbon-dioxide ligase (ADP-forming) | ATP + Acetyl-CoA + H2CO3 <-> ADP + Phosphate + H+ + Malonyl-CoA | cytosol | 6.4.1.2 | - | -
rxn05465: malonyl-ACP:[acyl-carrier-protein] transferase | Malonyl-CoA + ACP <-> CoA + Malonyl-acyl-carrierprotein- | cytosol | 2.3.1.0, 2.3.1.39, 2.3.1.85, 2.3.1.86 | - | -
rxn05343: Octanoyl-[acyl-carrier protein]:malonyl-[acyl-carrier-protein] | H+ + Octanoyl-ACP + Malonyl-acyl-carrierprotein- -> CO2 + 3-oxodecanoyl-acp + ACP | cytosol | 2.3.1.41, 2.3.1.85, 2.3.1.86, 2.3.1.179, 2.3.1.180 | - | -
rxn05338: (3R)-3-Hydroxydecanoyl-[acyl-carrier-protein]:NADP+ oxidoreductase | NADPH + H+ + 3-oxodecanoyl-acp -> NADP + (R)-3-Hydroxydecanoyl-[acyl-carrier protein] | cytosol | 1.1.1.100, 2.3.1.85, 2.3.1.86 | - | -
rxn05333: (3R)-3-Hydroxybutanoyl-[acyl-carrier-protein] hydro-lyase | (R)-3-Hydroxydecanoyl-[acyl-carrier protein] <-> H2O + (2E)-Decenoyl-[acp] | cytosol | 2.3.1.85, 2.3.1.86, 4.2.1.58, 4.2.1.60, 4.2.1.61 | - | -
rxn05327: Decanoyl-[acyl-carrier protein]:malonyl-CoA | NADH + H+ + (2E)-Decenoyl-[acp] -> NAD + Decanoyl-ACP | cytosol | 1.3.1.9, 2.3.1.86 | - | -
rxn05348: Decanoyl-[acyl-carrier protein]:malonyl-[acyl-carrier-protein] | H+ + Decanoyl-ACP + Malonyl-acyl-carrierprotein- -> CO2 + 3-oxododecanoyl-acp + ACP | cytosol | 2.3.1.41, 2.3.1.85, 2.3.1.86, 2.3.1.179, 2.3.1.180 | - | -
rxn05340: (3R)-3-Hydroxydodecanoyl-[acyl-carrier-protein]:NADP+ oxidoreductase | NADPH + H+ + 3-oxododecanoyl-acp -> NADP + D-3-Hydroxydodecanoyl-[acp] | cytosol | 1.1.1.100, 2.3.1.85, 2.3.1.86 | - | -
rxn05331: (3R)-3-Hydroxybutanoyl-[acyl-carrier-protein] hydro-lyase | D-3-Hydroxydodecanoyl-[acp] <-> H2O + (2E)-Dodecenoyl-[acp] | cytosol | 2.3.1.85, 2.3.1.86, 4.2.1.58, 4.2.1.60, 4.2.1.61 | - | -
rxn05324: Dodecanoyl-[acyl-carrier protein]:malonyl-CoA | NADH + H+ + (2E)-Dodecenoyl-[acp] -> NAD + Dodecanoyl-ACP | cytosol | 1.3.1.9, 2.3.1.86 | - | -
rxn05345: dodecanoyl-[acyl-carrier-protein]:malonyl-[acyl-carrier-protein] | H+ + Dodecanoyl-ACP + Malonyl-acyl-carrierprotein- -> CO2 + 3-oxotetradecanoyl-acp + ACP | cytosol | 2.3.1.41, 2.3.1.85, 2.3.1.86, 2.3.1.179, 2.3.1.180 | - | -
rxn05342: (3R)-3-Hydroxytetradecanoyl-[acyl-carrier-protein]:NADP+ | NADPH + H+ + 3-oxotetradecanoyl-acp -> NADP + HMA | cytosol | 1.1.1.100, 2.3.1.85, 2.3.1.86 | - | -
rxn05335: (3R)-3-Hydroxypalmitoyl-[acyl-carrier-protein] hydro-lyase | HMA <-> H2O + (2E)-Tetradecenoyl-[acp] | cytosol | 2.3.1.85, 2.3.1.86, 4.2.1.61 | - | -
rxn05323: Tetradecanoyl-[acyl-carrier protein]:malonyl-CoA | NADH + H+ + (2E)-Tetradecenoyl-[acp] -> NAD + Myristoyl-ACP | cytosol | 1.3.1.9, 2.3.1.86 | - | -
rxn05344: Tetradecanoyl-[acyl-carrier protein]:malonyl-[acyl-carrier-protein] | H+ + Myristoyl-ACP + Malonyl-acyl-carrierprotein- -> CO2 + 3-oxohexadecanoyl-acp + ACP | cytosol | 2.3.1.41, 2.3.1.85, 2.3.1.86, 2.3.1.179, 2.3.1.180 | - | -
rxn05336: (3R)-3-Hydroxypalmitoyl-[acyl-carrier-protein]:NADP+ oxidoreductase | NADPH + H+ + 3-oxohexadecanoyl-acp -> NADP + R-3-hydroxypalmitoyl-acyl-carrierprotein- | cytosol | 1.1.1.100, 2.3.1.85, 2.3.1.86 | - | -
rxn05332: (3R)-3-Hydroxypalmitoyl-[acyl-carrier-protein] hydro-lyase | R-3-hydroxypalmitoyl-acyl-carrierprotein- <-> H2O + (2E)-Hexadecenoyl-[acp] | cytosol | 2.3.1.85, 2.3.1.86, 4.2.1.61 | - | -
rxn05328: Hexadecanoyl-[acyl-carrier protein]:malonyl-CoA | NADH + H+ + (2E)-Hexadecenoyl-[acp] -> NAD + hexadecanoyl-acp | cytosol | 1.3.1.9, 2.3.1.86 | - | -
rxn06556: Dodecanoyl-[acyl-carrier-protein] hydrolase | H2O + Dodecanoyl-ACP -> H+ + ddca + ACP | cytosol | 3.1.2.21, 3.1.2.14 | - | -
rxn08433: fatty-acyl-ACP hydrolase | H2O + Decanoyl-ACP -> H+ + Decanoate + ACP | cytosol | 3.1.2.14, 3.1.2.- | - | -
rxn05346: butyryl-[acyl-carrier protein]:malonyl-[acyl-carrier-protein] | H+ + Butyryl-ACP + Malonyl-acyl-carrierprotein- -> CO2 + 3-Oxohexanoyl-[acp] + ACP | cytosol | 2.3.1.41, 2.3.1.85, 2.3.1.86, 2.3.1.179, 2.3.1.180 | - | -
rxn05337: (3R)-3-Hydroxyhexanoyl-[acyl-carrier-protein]:NADP+ oxidoreductase | NADPH + H+ + 3-Oxohexanoyl-[acp] -> NADP + D-3-Hydroxyhexanoyl-[acp] | cytosol | 1.1.1.100, 2.3.1.85, 2.3.1.86 | - | -
rxn05330: (3R)-3-Hydroxybutanoyl-[acyl-carrier-protein] hydro-lyase | D-3-Hydroxyhexanoyl-[acp] <-> H2O + (2E)-Hexenoyl-[acp] | cytosol | 2.3.1.85, 2.3.1.86, 4.2.1.58 | - | -
rxn05326: Hexanoyl-[acyl-carrier protein]:malonyl-CoA | NADH + H+ + (2E)-Hexenoyl-[acp] -> NAD + Hexanoyl-ACP | cytosol | 1.3.1.9, 2.3.1.86 | - | -
rxn05350: hexanoyl-[acyl-carrier protein]:malonyl-[acyl-carrier-protein] | H+ + Hexanoyl-ACP + Malonyl-acyl-carrierprotein- -> CO2 + 3-oxooctanoyl-acp + ACP | cytosol | 2.3.1.41, 2.3.1.85, 2.3.1.86, 2.3.1.179, 2.3.1.180 | - | -
rxn05341: (3R)-3-Hydroxyoctanoyl-[acyl-carrier-protein]:NADP+ oxidoreductase | NADPH + H+ + 3-oxooctanoyl-acp -> NADP + (R)-3-Hydroxyoctanoyl-[acyl-carrier protein] | cytosol | 1.1.1.100, 2.3.1.85, 2.3.1.86 | - | -
rxn05334: (3R)-3-Hydroxybutanoyl-[acyl-carrier-protein] hydro-lyase | (R)-3-Hydroxyoctanoyl-[acyl-carrier protein] <-> H2O + (2E)-Octenoyl-[acp] | cytosol | 2.3.1.85, 2.3.1.86, 4.2.1.58, 4.2.1.59, 4.2.1.61 | - | -
rxn05325: Octanoyl-[acyl-carrier protein]:malonyl-CoA | NADH + H+ + (2E)-Octenoyl-[acp] -> NAD + Octanoyl-ACP | cytosol | 1.3.1.9, 2.3.1.86 | - | -
rxn08438: fatty-acyl-ACP hydrolase | H2O + Octanoyl-ACP -> H+ + octanoate + ACP | cytosol | 3.1.2.14, 3.1.2.- | - | -
rxn05347: Acyl-[acyl-carrier-protein]:malonyl-[acyl-carrier-protein] | H+ + Malonyl-acyl-carrierprotein- + Acetyl-ACP -> CO2 + Acetoacetyl-ACP + ACP | cytosol | 2.3.1.41, 2.3.1.85, 2.3.1.86, 2.3.1.179, 2.3.1.180 | - | -
rxn05339: (3R)-3-Hydroxybutanoyl-[acyl-carrier protein]:NADP+ oxidoreductase | NADP + (R)-3-Hydroxybutanoyl-[acyl-carrier protein] <-> NADPH + H+ + Acetoacetyl-ACP | cytosol | 1.1.1.100, 2.3.1.85, 2.3.1.86 | - | -
rxn05329: (3R)-3-Hydroxybutanoyl-[acyl-carrier-protein] hydro-lyase | (R)-3-Hydroxybutanoyl-[acyl-carrier protein] <-> H2O + But-2-enoyl-[acyl-carrier protein] | cytosol | 4.2.1.58 | - | -
rxn05322: Butyryl-[acyl-carrier protein]:malonyl-CoA | NADH + H+ + But-2-enoyl-[acyl-carrier protein] -> NAD + Butyryl-ACP | cytosol | 1.3.1.9, 2.3.1.86 | - | -
rxn07577: 3oxoacyl-acp reductase (c18:0) | NADPH + H+ + 3-Oxostearoyl-[acp] -> NADP + 3-Hydroxystearoyl-[acp] | cytosol | 1.1.1.100 | - | -
rxn07578: 3hydroxyacyl-acp dehydratase (c18:0) | H2O + (2E)-Octadecenoyl-[acp] -> 3-Hydroxystearoyl-[acp] | cytosol | 4.2.1.- | - | -
rxn07579 | NADH + H+ + (2E)-Octadecenoyl-[acp] -> NAD + Stearoyl-[acyl-carrier protein] | cytosol | 1.3.1.- | - | -